A KEGG organism pathway
Organism: Rhodococcus sp. WMMA185 (Prokaryotes > Bacteria > Actinomycetota > Rhodococcus)
Derived from the reference map by orthology, which does not show that the pathway is active here.

Genes:
- BFN03_18840: single-stranded DNA-binding protein [K03111]
- BFN03_17965: DNA replication/repair protein RecF [K03629]
- BFN03_10300: DNA repair protein RecO [K03584]
- BFN03_16455: recombination protein RecR [K06187]
- BFN03_06190: recombinase RecA [K03553]
- BFN03_09060: DNA polymerase I [K02335; EC 2.7.7.7]
- BFN03_06785: Holliday junction DNA helicase RuvA [K03550]
- BFN03_06790: Holliday junction DNA helicase RuvB [K03551; EC 5.6.2.4]
- BFN03_06780: crossover junction endodeoxyribonuclease RuvC [K01159; EC 3.1.21.10]
- BFN03_18930: hypothetical protein [K03655; EC 5.6.2.4]
- BFN03_05490: ATP-dependent DNA helicase RecG [K03655; EC 5.6.2.4]
- BFN03_11970: exodeoxyribonuclease V subunit gamma [K03583; EC 3.1.11.5]
- BFN03_11960: exodeoxyribonuclease V subunit alpha [K03581; EC 3.1.11.5]
- BFN03_09410: DNA polymerase III subunit alpha [K02337; EC 2.7.7.7]
- BFN03_17975: DNA polymerase III subunit beta [K02338; EC 2.7.7.7]
- BFN03_18875: DNA polymerase III subunit beta [K02338; EC 2.7.7.7]
- BFN03_16505: DNA polymerase III subunit gamma/tau [K02343; EC 2.7.7.7]
- BFN03_10500: DNA polymerase III subunit delta [K02340; EC 2.7.7.7]
- BFN03_15975: DNA polymerase III subunit delta' [K02341; EC 2.7.7.7]
- BFN03_07360: primosome assembly protein PriA [K04066; EC 5.6.2.4]

This pathway is Homologous recombination - Rhodococcus sp. WMMA185.
KEGG pathway rhw03440
Class: Genetic Information Processing > Replication and repair

Homologous recombination (HR) is essential for the accurate repair of DNA double-strand breaks (DSBs), potentially lethal lesions. HR takes place in the late S-G2 phase of the cell cycle and involves the generation of a single-stranded region of DNA, followed by strand invasion, formation of a Holliday junction, DNA synthesis using the intact strand as a template, branch migration and resolution. It is investigated that RecA/Rad51 family proteins play a central role. The breast cancer susceptibility protein Brca2 and the RecQ helicase BLM (Bloom syndrome mutated) are tumor suppressors that maintain genome integrity, at least in part, through HR.
